UDP-N-acetylmuramoyl-pentapeptide biosynthesis II (lysine-containing) in Phocaeicola plebeius DSM 17135
Subsystem of Generated by homology with MetaCyc database (JunGeng/Microbiota-D3), a genome-scale metabolic model of Phocaeicola plebeius DSM 17135. It holds 7 reactions and 8 genes.

1. glutamate racemase (GLUTRACE-RXN), EC 5.1.1.3
   L-glutamate <=> D-glutamate  (system)
   Genes: murI [WP_007560683.1]

2. UDP-N-acetylmuramoylalanine--D-glutamate ligase;UDP-N-acetylmuramoyl-L-alaninemdashD-glutamate ligase (UDP-NACMURALA-GLU-LIG-RXN), EC 6.3.2.9
   ATP + UDP-N-acetyl-alpha-D-muramoyl-L-alanine + D-glutamate => ADP + H+ + phosphate + UDP-N-acetyl-alpha-D-muramoyl-L-alanyl-D-glutamate  (system)
   Genes: murD [WP_007559927.1]

3. UDP-N-acetylmuramoyl-L-alanyl-D-glutamate--L-lysine ligase;UDP-N-acetylmuramoyl-L-alanyl-D-glutamate--lysine ligase (6.3.2.7-RXN), EC 6.3.2.7
   ATP + L-lysine + UDP-N-acetyl-alpha-D-muramoyl-L-alanyl-D-glutamate => ADP + UDP-N-acetyl-alpha-D-muramoyl-L-alanyl-gamma-D-glutamyl-L-lysine + H+ + phosphate  (system)
   Genes: BACPLE_RS06190 [WP_007559931.1]

4. UDP-N-acetylmuramoyl-tripeptide--D-alanyl-D-alanine ligase (6.3.2.10-RXN), EC 6.3.2.10
   ATP + UDP-N-acetyl-alpha-D-muramoyl-L-alanyl-gamma-D-glutamyl-L-lysine + D-alanyl-D-alanine => ADP + UDP-N-acetyl-alpha-D-muramoyl-L-alanyl-gamma-D-glutamyl-L-lysyl-D-alanyl-D-alanine + H+ + phosphate  (system)
   Genes: BACPLE_RS05625 [WP_007559726.1] or BACPLE_RS06480 [WP_007560058.1]

5. UDP-N-acetylglucosamine 1-carboxyvinyltransferase;UDP-N-acetylglucosamine enolpyruvyl transferase (UDPNACETYLGLUCOSAMENOLPYRTRANS-RXN), EC 2.5.1.7
   phosphoenolpyruvate + UDP-N-acetyl-alpha-D-glucosamine => phosphate + UDP-N-acetyl-alpha-D-glucosamine-enolpyruvate  (system)
   Genes: murA [WP_007564449.1]

6. UDP-N-acetylenolpyruvylglucosamine reductase;UDP-N-acetylenolpyruvoylglucosamine reductase (UDPNACETYLMURAMATEDEHYDROG-RXN), EC 1.3.1.98
   NADPH + H+ + UDP-N-acetyl-alpha-D-glucosamine-enolpyruvate => NADP+ + UDP-N-acetyl-alpha-D-muramate  (system)
   Genes: murB [WP_007560790.1]

7. UDP-N-acetylmuramatemdashL-alanine ligase;UDP-N-acetylmuramate--L-alanine ligase;UDP-N-acetylmuramoyl--L-alanine ligase (UDP-NACMUR-ALA-LIG-RXN), EC 6.3.2.8
   ATP + L-alanine + UDP-N-acetyl-alpha-D-muramate => ADP + UDP-N-acetyl-alpha-D-muramoyl-L-alanine + H+ + phosphate  (system)
   Genes: murC [WP_007559921.1]